One subsystem of RPMI_8226 (SysBioChalmers/EnzymeConstrained_humanModels), a genome-scale metabolic model of Homo sapiens: 5 reactions and 4 genes.

1. HMR_3301, EC 1.3.3.6
   linoleoyl-CoA + O2 -> H2O2 + trans,cis,cis-2,9,12-octadecatrienoyl-CoA  (peroxisome)
   Genes: ACOX3 or ACOX1
   Evidence: PMID 8973539, 10407780, 11356167

2. HMR_3306, EC 1.3.3.6
   cis,cis-palmito-7,10-dienoyl-CoA + O2 -> H2O2 + trans,cis,cis-2,7,10-hexadecatrienoyl-CoA  (peroxisome)
   Genes: ACOX3 or ACOX1
   Evidence: PMID 8973539, 10407780, 11356167

3. HMR_3311, EC 1.3.3.6
   cis,cis-myristo-5,8-dienoyl-CoA + O2 -> H2O2 + trans-2-cis,cis-5,8-tetradecatrienoyl-CoA  (peroxisome)
   Genes: ACOX3 or ACOX1
   Evidence: PMID 8973539, 10407780, 11356167

4. Acyl Coenzyme A Oxidase, EC 1.3.3.6
   4-cis-decenoyl-CoA -> 2-trans-4-cis-decadienoyl-CoA + 2 H+  (peroxisome)
   Genes: ACOX3 or ACOX1
   Evidence: PMID 8973539, 10407780, 11356167

5. 2, 4-Dienoyl Coenzyme A Reductase (NADPH), EC 1.3.1.34
   2-trans-4-cis-decadienoyl-CoA + H+ + NADH -> NAD+ + trans-3-decenoyl-CoA  (peroxisome)
   Genes: DECR1 or DECR2
   Evidence: PMID 7775433, 11356164

Genes: ACOX3, ACOX1, DECR1, DECR2

Subsystem: Beta oxidation of di-unsaturated fatty acids (n-6) (peroxisomal)